Glycine, serine, alanine, and threonine metabolism in Escherichia coli KTE162
Subsystem of AGORA2 Escherichia coli KTE162, a genome-scale metabolic model of Escherichia coli KTE162, version 2.01. It holds 23 reactions and 45 genes.

reaction | equation | compartment | EC | gene rule | PMID
aspartate kinase, irreversible | L-aspartate + ATP → 4-Phospho-L-aspartate + ADP | cytosol | - | 1182734.3.143.peg or 1182734.3.4467.peg or 1182734.3.4554.peg | -
aspartate-semialdehyde dehydrogenase | L-Aspartate 4-semialdehyde + Nicotinamide adenine dinucleotide phosphate + hydrogenphosphate ⇌ 4-Phospho-L-aspartate + proton + Nicotinamide adenine dinucleotide phosphate - reduced | cytosol | 1.2.1.11 | 1182734.3.2737_2.peg or 1182734.3.3917_2.peg | -
Choline sulfate sulfohydrolase | Choline sulfate + Water → Choline + proton + sulfate | cytosol | 3.1.6.6 | A31I_RS03440 | -
choline dehydrogenase | Choline + Nicotinamide adenine dinucleotide → betaine aldehyde + proton + Nicotinamide adenine dinucleotide - reduced | cytosol | 1.1.1.-, 1.1.1.1 | (WP_001159126.1 or A31I_RS20400) or (A31I_RS20335 or A31I_RS03925 or A31I_RS15480 or WP_000061766.1 or A31I_RS00270 or WP_000646085.1 or A31I_RS18780 or WP_000234742.1 or WP_000645210.1 or WP_001058819.1 or A31I_RS14665) | -
betaine-aldehyde dehydrogenase | betaine aldehyde + Water + Nicotinamide adenine dinucleotide → glycine betaine + 2 proton + Nicotinamide adenine dinucleotide - reduced | cytosol | 1.2.1.8 | A31I_RS20395 | -
betaine-aldehyde dehydrogenase | betaine aldehyde + Water + Nicotinamide adenine dinucleotide phosphate → glycine betaine + 2 proton + Nicotinamide adenine dinucleotide phosphate - reduced | cytosol | 1.2.1.8 | A31I_RS20395 | -
homoserine dehydrogenase (NADH) | L-homoserine + Nicotinamide adenine dinucleotide ⇌ L-Aspartate 4-semialdehyde + proton + Nicotinamide adenine dinucleotide - reduced | cytosol | 1.1.1.3 | 1182734.3.143_1.peg or 1182734.3.4467_1.peg | -
homoserine dehydrogenase (NADPH) | L-homoserine + Nicotinamide adenine dinucleotide phosphate ⇌ L-Aspartate 4-semialdehyde + proton + Nicotinamide adenine dinucleotide phosphate - reduced | cytosol | 1.1.1.3 | 1182734.3.143.peg or 1182734.3.4467.peg | -
homoserine kinase | ATP + L-homoserine → ADP + proton + O-phosphonato-L-homoserine(2-) | cytosol | 2.7.1.39 | 1182734.3.144_6.peg | -
Threonine Synthase | Water + O-phosphonato-L-homoserine(2-) → hydrogenphosphate + L-threonine | cytosol | 4.2.3.1 | 1182734.3.145.peg | -
Threonine aldolase | L-threonine → Acetaldehyde + Glycine | cytosol | - | 1182734.3.1125.peg | -
glycine-cleavage complex | Glycine + proton + Lipoylprotein → S-Aminomethyldihydrolipoylprotein + Carbon dioxide | cytosol | 1.4.4.2 | A31I_RS07755 or WP_001266906.1 | -
glycine cleavage complex | S-Aminomethyldihydrolipoylprotein + 5,6,7,8-Tetrahydrofolate → Dihydrolipolprotein + 5,10-Methylenetetrahydrofolate + Ammonium | cytosol | 2.1.2.10 | (A31I_RS07745 and A31I_RS07750) or (A31I_RS09600 or WP_001028626.1) | -
glycine-cleavage complex | Dihydrolipolprotein + Nicotinamide adenine dinucleotide → proton + Lipoylprotein + Nicotinamide adenine dinucleotide - reduced | cytosol | 1.8.1.4 | A31I_RS21920 or (A31I_RS07755 and A31I_RS07750) or (unknown gene and A31I_RS07750 and unknown gene) | -
Glycine Hydroxymethyltransferase, Reversible | L-serine + 5,6,7,8-Tetrahydrofolate ⇌ Glycine + Water + 5,10-Methylenetetrahydrofolate | cytosol | 2.1.2.1 | 1182734.3.2931.peg | -
glycine C-acetyltransferase | Acetyl-CoA + Glycine ⇌ L-2-amino-3-oxobutanoic acid + Coenzyme A | cytosol | 2.3.1.29 | 1182734.3.3457_5.peg or 1182734.3.4125_4.peg | -
L-threonine dehydrogenase | Nicotinamide adenine dinucleotide + L-threonine → L-2-amino-3-oxobutanoic acid + proton + Nicotinamide adenine dinucleotide - reduced | cytosol | 1.1.1.103 | 1182734.3.4124.peg | -
L-Threonine Deaminase | L-threonine → 2-Oxobutanoate + Ammonium | cytosol | 4.3.1.19 | 1182734.3.3608_2.peg or 1182734.3.4276_3.peg | -
O-carbamoyl-L-serine ammonia-lyase (decarboxylating; pyruvate-forming) | Water + proton + O-Carbamoyl-L-serine ⇌ Carbon dioxide + 2 Ammonium + Pyruvate | cytosol | - | WP_000626404.1 | -
3-Phospho-D-glycerateNAD+ 2-oxidoreductase | 3-Phospho-D-glycerate + Nicotinamide adenine dinucleotide ⇌ 3-phosphonatooxypyruvate(3-) + proton + Nicotinamide adenine dinucleotide - reduced | cytosol | 1.1.1.95 | 1182734.3.1270.peg or 1182734.3.3193.peg | -
Phosphoserine Transaminase | 3-phosphonatooxypyruvate(3-) + L-glutamate → 2-Oxoglutarate + O-Phospho-L-serine | cytosol | 2.6.1.52 | 1182734.3.1161_2.peg | -
Phosphoserine Phosphatase (L-Serine) | Water + O-Phospho-L-serine → hydrogenphosphate + L-serine | cytosol | 3.1.3.3 | 1182734.3.124_4.peg | -
d_Serine deaminase | D-serine → Ammonium + Pyruvate | cytosol | 4.3.1.18 | WP_000426446.1 or A31I_RS10150 | -

Genes: 1182734.3.2737_2.peg, 1182734.3.3917_2.peg, 1182734.3.143.peg, 1182734.3.4467.peg, 1182734.3.4554.peg, A31I_RS20395, WP_001159126.1, A31I_RS20400, A31I_RS20335, A31I_RS03925, A31I_RS15480, WP_000061766.1, A31I_RS00270, WP_000646085.1, A31I_RS18780, WP_000234742.1, WP_000645210.1, WP_001058819.1, A31I_RS14665, A31I_RS03440, A31I_RS07755, WP_001266906.1, A31I_RS07745, A31I_RS07750, A31I_RS09600, WP_001028626.1, A31I_RS21920, 1182734.3.2931.peg, 1182734.3.3457_5.peg, 1182734.3.4125_4.peg, 1182734.3.143_1.peg, 1182734.3.4467_1.peg, 1182734.3.144_6.peg, WP_000626404.1, 1182734.3.1270.peg, 1182734.3.3193.peg, 1182734.3.1161_2.peg, 1182734.3.124_4.peg, WP_000426446.1, A31I_RS10150, 1182734.3.1125.peg, 1182734.3.4124.peg, 1182734.3.3608_2.peg, 1182734.3.4276_3.peg, 1182734.3.145.peg